Cell Envelope Biosynthesis, Cellulose Metabolism in an organism or community that the file does not name
Subsystem of lane122s000520_bin.1.p (franciscozorrilla/soil_auxo), a genome-scale metabolic model of an organism or community that the file does not name. It holds 3 reactions.
The model file names no subsystems; reactions are grouped by the subsystem or pathway that their identifiers have in BiGG, VMH, KEGG or MetaCyc, so a group may be only a fragment of its pathway.

reaction | equation | compartment | EC | gene rule | PMID
CELLS: Cellulose synthase  UDP forming | H2O [cytosol] + 4 UDPglucose [cytosol] => Cellulose (n=4 repeating units) [periplasm] + 4 H+ [cytosol] + 4 UDP [cytosol] | several | - | - | -
CELASEpp: Endo 1 4 D glucanase cellolose | Cellulose (n=4 repeating units) + H2O => 2 Cellobiose | periplasm | - | - | -
BGLApp: Beta glucosidase  periplasmic | Cellobiose + H2O => 2 D-Glucose | periplasm | - | - | -